Peroxisome - Xylella fastidiosa subsp. sandyi Ann-1
KEGG pathway xfs04146
Organism: Xylella fastidiosa subsp. sandyi Ann-1 (Prokaryotes > Bacteria > other Gammaproteobacteria > Xylella)
Derived from the reference map by orthology, which does not show that the pathway is active here.
Class: Cellular Processes > Transport and catabolism

Peroxisomes are essential organelles that play a key role in redox signalling and lipid homeostasis. They contribute to many crucial metabolic processes such as fatty acid oxidation, biosynthesis of ether lipids and free radical detoxification. The biogenesis of peroxisomes starts with the early peroxins PEX3, PEX16 and PEX19 and proceeds via several steps. The import of membrane proteins into peroxisomes needs PEX19 for recognition, targeting and insertion via docking at PEX3. Matrix proteins in the cytosol are recognized by peroxisomal targeting signals (PTS) and transported to the docking complex at the peroxisomal membrane. Peroxisomes' deficiencies lead to severe and often fatal inherited peroxisomal disorders (PD). PDs are usually classified in two groups. The first group is disorders of peroxisome biogenesis which include Zellweger syndrome, and the second group is single peroxisomal enzyme deficiencies.

## Genes
D934_02195: long-chain fatty acid--CoA ligase [K01897; EC 6.2.1.3]
D934_00480: isocitrate dehydrogenase [K00031; EC 1.1.1.42]
D934_00120: superoxide dismutase [K04564; EC 1.15.1.1]
D934_09570: superoxide dismutase [K04564; EC 1.15.1.1]
